A KEGG organism pathway
Organism: Streptococcus pyogenes MGAS10394 (serotype M6) (Prokaryotes > Bacteria > Bacilli > Streptococcus)
Derived from the reference map by orthology, which does not show that the pathway is active here.

## Genes
M6_Spy0723: Cystine-binding protein [K02424]
M6_Spy0298: ABC transporter substrate-binding protein [K02424]
M6_Spy0617: RNA polymerase sigma factor rpoD [K03086]

This pathway is Flagellar assembly - Streptococcus pyogenes MGAS10394 (serotype M6).
KEGG pathway spa02040
Class: Cellular Processes > Cell motility
